Inorganic Ion Transport and Metabolism in Staphylococcus aureus subsp. aureus USA300
Subsystem of Staphylococcus_aureus_subsp._aureus_USA300_TCH1516_GCF_000017085.1 (wupeng1998/PEAR), a genome-scale metabolic model of Staphylococcus aureus subsp. aureus USA300. It holds 65 reactions and 16 genes.
The model file names no subsystems; reactions are grouped by the subsystem or pathway that their identifiers have in BiGG, VMH, KEGG or MetaCyc, so a group may be only a fragment of its pathway.

1. Heme oxygenase (HOXG_2)
   7 H+ + 5 NADPH + 4 O2 + Protoheme → Formaldehyde + Fe2+ + 4 H2O + 5 NADP+ + 5-oxo-delta-bilirubin  (cytosol)
   Genes: WP_000480603.1 and WP_000655971.1 and WP_000670950.1

2. Ferroxidase (FEROc), EC 1.16.3.1
   4 Fe2+ + 4 H+ + O2 → 4 Iron (Fe3+) + 2 H2O  (cytosol)
   Genes: WP_000070866.1

3. Ferritin iron-storage complex (FISC)
   4 Fe2+ + 6 H2O + O2 → 4 [FeO(OH)] monomer + 8 H+  (cytosol)
   Genes: WP_000949467.1

4. Iron (Fe+2) transport out via proton antiport (periplasm) (FE2t3pp)
   Fe2+ [cytosol] + H+ [periplasm] → Fe2+ [periplasm] + H+ [cytosol]

5. Iron (+2) transport in via permease (no H+) (FE2tpp)
   Fe2+ [periplasm] → Fe2+ [cytosol]

6. Staphyloferrin A synthase (STAS)
   2 ATP + 2 Citrate + 3 H+ + Ornithine → 2 AMP + 2 Diphosphate + Staphyloferrin A  (cytosol)
   Genes: WP_000262640.1 and WP_001052566.1

7. Presqualene-diphosphate synthase (PSPPS), EC 2.5.1.103, 2.5.1.21, 2.5.1.96
   2 Farnesyl diphosphate → Diphosphate + Presqualene diphosphate  (cytosol)
   Genes: WP_000178307.1

8. Dehydrosqualene synthase (DHSQS)
   Presqualene diphosphate → 15-cis-4,4'-diapophytoene + Diphosphate  (cytosol)
   Genes: WP_000178307.1

9. Dehydrosqualene desaturase (DHSQDS)
   15-cis-4,4'-diapophytoene + FAD + H+ → All-trans-4,4'-diapophytofluene + FADH2  (cytosol)
   Genes: WP_000686168.1

10. Dehydrosqualene desaturase 2 (DHSQDS2)
   All-trans-4,4'-diapophytofluene + FAD + H+ → All-trans-4,4'-diapo-zeta-carotene + FADH2  (cytosol)
   Genes: WP_000686168.1

11. Dehydrosqualene desaturase 2 (DHSQDS3)
   All-trans-4,4'-diapo-zeta-carotene + FAD + H+ → All-trans-4,4'-diaponeurosporene + FADH2  (cytosol)
   Genes: WP_000686168.1

12. Diaponeurosporene oxidase (DPNSPO)
   All-trans-4,4'-diaponeurosporene + FAD + O2 → 4,4'-diaponeurosporenal + FADH2 + H2O  (cytosol)
   Genes: WP_000160456.1

13. 4,4'-diaponeurosporen-aldehyde dehydrogenase (DPNSPAD)
   4,4'-diaponeurosporenal + H2O + NAD+ → 4,4'-diaponeurosporenoate + H+ + NADH  (cytosol)
   Genes: WP_001021214.1

14. 4,4'-diaponeurosporenoate glycosyltransferase (DPNSPGT)
   4,4'-diaponeurosporenoate + D-Glucose + H+ → Glucosyl-4,4'-diaponeurosporenoate + H2O  (cytosol)
   Genes: WP_000871731.1

15. Glycosyl-4,4'-diaponeurosporenoate acyltransferase (DPNSPAT)
   12methedecACP c + Glucosyl-4,4'-diaponeurosporenoate → Acyl carrier protein + Staphyloxanthin; beta-D-glucopyranosyl 1-O-(4,4'-diaponeurosporen-4-oate)-6-O-(12-methyltetradecanoate)  (cytosol)
   Genes: WP_001795496.1

16. Hydrogen sulfide oxidation (H2SO)
   Hydrogen sulfide + 2 O2 → 2 H+ + Sulfate  (cytosol)
   Genes: none (spontaneous)

17. Fe-enterobactin reduction (Fe(III)-unloading) (FEENTERR3)
   2 Fe-enterobactin + Reduced riboflavin → 2 Enterochelin + 2 Fe2+ + 2 H+ + Riboflavin  (cytosol)
   Genes: none (spontaneous)

18. Fe-enterobactin reduction (Fe(III)-unloading) (FEENTERR2)
   2 Fe-enterobactin + Reduced FMN → 2 Enterochelin + 2 Fe2+ + FMN + 2 H+  (cytosol)
   Genes: none (spontaneous)

19. Fe-enterobactin reduction (Fe(III)-unloading) (FEENTERR1)
   FADH2 + 2 Fe-enterobactin → 2 Enterochelin + FAD + 2 Fe2+ + 2 H+  (cytosol)
   Genes: none (spontaneous)

20. Ferrichrome reductase (FECRMR3)
   2 Ferrichrome + Reduced riboflavin → 2 Fe2+ + 2 Ferrichrome minus Fe(III) + 2 H+ + Riboflavin  (cytosol)
   Genes: none (spontaneous)

21. Ferrichrome reductase (FECRMR2)
   2 Ferrichrome + Reduced FMN → 2 Fe2+ + 2 Ferrichrome minus Fe(III) + FMN + 2 H+  (cytosol)
   Genes: none (spontaneous)

22. Ferrichrome reductase (FECRMR1)
   FADH2 + 2 Ferrichrome → FAD + 2 Fe2+ + 2 Ferrichrome minus Fe(III) + 2 H+  (cytosol)
   Genes: none (spontaneous)

23. Fe(III)hydroxamate reductase (FE3HOXR3)
   2 Fe(III)hydroxamate + Reduced riboflavin → 2 Fe2+ + 2 Fe(III)hydoxamate, unloaded + 2 H+ + Riboflavin  (cytosol)
   Genes: none (spontaneous)

24. Fe(III)hydroxamate reductase (FE3HOXR2)
   2 Fe(III)hydroxamate + Reduced FMN → 2 Fe2+ + 2 Fe(III)hydoxamate, unloaded + FMN + 2 H+  (cytosol)
   Genes: none (spontaneous)

25. Fe(III)hydroxamate reductase (FE3HOXR1)
   FADH2 + 2 Fe(III)hydroxamate → FAD + 2 Fe2+ + 2 Fe(III)hydoxamate, unloaded + 2 H+  (cytosol)
   Genes: none (spontaneous)

26. Coprogen(Fe(III)) reductase (CPGNR3)
   2 Coprogen + Reduced riboflavin → 2 Coprogen unloaded (no Fe(III)) + 2 Fe2+ + 2 H+ + Riboflavin  (cytosol)
   Genes: none (spontaneous)

27. Coprogen(Fe(III)) reductase (CPGNR2)
   2 Coprogen + Reduced FMN → 2 Coprogen unloaded (no Fe(III)) + 2 Fe2+ + FMN + 2 H+  (cytosol)
   Genes: none (spontaneous)

28. Coprogen(Fe(III)) reductase (CPGNR1)
   2 Coprogen + FADH2 → 2 Coprogen unloaded (no Fe(III)) + FAD + 2 Fe2+ + 2 H+  (cytosol)
   Genes: none (spontaneous)

29. Aerobactin reductase (ARBTNR3)
   2 Aerobactin + Reduced riboflavin → 2 Aerobactin minus Fe3 + 2 Fe2+ + 2 H+ + Riboflavin  (cytosol)
   Genes: none (spontaneous)

30. Aerobactin reductase (ARBTNR2)
   2 Aerobactin + Reduced FMN → 2 Aerobactin minus Fe3 + 2 Fe2+ + FMN + 2 H+  (cytosol)
   Genes: none (spontaneous)

31. Aerobactin reductase (ARBTNR1)
   2 Aerobactin + FADH2 → 2 Aerobactin minus Fe3 + FAD + 2 Fe2+ + 2 H+  (cytosol)
   Genes: none (spontaneous)

32. O2 transport via diffusion (periplasm) (O2tpp)
   O2 [periplasm] ⇌ O2 [cytosol]
   Genes: none (spontaneous)

33. NO transport (diffusion) (NOtpp)
   Nitric oxide [periplasm] ⇌ Nitric oxide [cytosol]
   Genes: none (spontaneous)

34. Nitrious oxide transport (diffusion) (N2Otpp)
   Nitrous oxide [periplasm] ⇌ Nitrous oxide [cytosol]
   Genes: none (spontaneous)

35. Ferrichrome Fe(III)-loading reaction (spontaneous) (FECRMexs)
   Iron (Fe3+) + Ferrichrome minus Fe(III) → Ferrichrome  (extracellular space)
   Genes: none (spontaneous)

36. Aerobactin Fe-loading reaction (spontaneous) (ARBTNexs)
   Aerobactin minus Fe3 + Iron (Fe3+) → Aerobactin  (extracellular space)
   Genes: none (spontaneous)

37. Ferroxamine Fe3-loading reaction (spontaneous) (FEOXAMexs)
   Iron (Fe3+) + Ferroxamine minus Fe(3) → Generic ferrioxamine-Fe-III  (extracellular space)
   Genes: none (spontaneous)

38. Enterobactin Fe(III) binding (spontaneous) (FEENTERexs)
   Enterochelin + Iron (Fe3+) → Fe-enterobactin  (extracellular space)
   Genes: none (spontaneous)

39. Fe(III) hydroxamate Fe-loading reaction (spontaneaous) (FE3HOXexs)
   Iron (Fe3+) + Fe(III)hydoxamate, unloaded → Fe(III)hydroxamate  (extracellular space)
   Genes: none (spontaneous)

40. Coprogen Fe-loading reaction (spontaneaous) (CPGNexs)
   Coprogen unloaded (no Fe(III)) + Iron (Fe3+) → Coprogen  (extracellular space)
   Genes: none (spontaneous)

41. Ammonia reversible transport (periplasm) (NH4tpp)
   Ammonium [periplasm] ⇌ Ammonium [cytosol]
   Genes: none (spontaneous)

42. SO2 transport via diffusion (periplasm) (SO2tpp)
   Sulfur dioxide [periplasm] ⇌ Sulfur dioxide [cytosol]
   Genes: none (spontaneous)

43. Dicitrate Fe(III) binding (spontaneous) (FE3DCITexs)
   2 Citrate + Iron (Fe3+) → Fe(III)dicitrate  (extracellular space)
   Genes: none (spontaneous)

44. Chloride ion transport in via diffusion (periplasm) (CLtipp)
   Chloride [periplasm] → Chloride [cytosol]

45. Calcium / sodium antiporter (1:1) (CAt6pp)
   Calcium [cytosol] + Sodium [periplasm] ⇌ Calcium [periplasm] + Sodium [cytosol]

46. Chloride transport out via proton antiport (2:1) (periplasm) (CLt3_2pp)
   2 Chloride [periplasm] + H+ [cytosol] → 2 Chloride [cytosol] + H+ [periplasm]

47. Iron (III) transport via ABC system (periplasm to cytoplasm) (FE3abcpp), EC 3.6.3.30
   ATP [cytosol] + Iron (Fe3+) [periplasm] + H2O [cytosol] → ADP [cytosol] + Iron (Fe3+) [cytosol] + H+ [cytosol] + Phosphate [cytosol]

48. Potassium transport in via proton symport (periplasm) (Kt2pp)
   H+ [periplasm] + Potassium [periplasm] → H+ [cytosol] + Potassium [cytosol]

49. Magnesium (+2) transport in via diffusion (MG2tpp)
   Magnesium [periplasm] → Magnesium [cytosol]

50. Manganese transport in via permease (no H+) (MN2tpp)
   Manganese [periplasm] → Manganese [cytosol]

51. Molybdate transport via ABC system (periplasm) (MOBDabcpp), EC 3.6.3.29, 7.3.2.3, 7.3.2.5
   ATP [cytosol] + H2O [cytosol] + Molybdate [periplasm] → ADP [cytosol] + H+ [cytosol] + Molybdate [cytosol] + Phosphate [cytosol]

52. Sodium proton antiporter (H:NA is 1.5) (periplasm) (NAt3_1p5pp)
   3 H+ [periplasm] + 2 Sodium [cytosol] → 3 H+ [cytosol] + 2 Sodium [periplasm]

53. Nickel (+2) transport in via permease (no H+) (NI2tpp)
   Nickel [periplasm] → Nickel [cytosol]

54. Phosphate export via facillated diffusion (periplasm) (PItpp)
   Phosphate [cytosol] → Phosphate [periplasm]

55. Sulfate transport in via proton symport (periplasm to cytoplasm) (SO4t2pp)
   H+ [periplasm] + Sulfate [periplasm] → H+ [cytosol] + Sulfate [cytosol]

56. Phosphate reversible transport via symport (periplasm) (PIt2rpp)
   1198 H+ [periplasm] + 1198 Phosphate [periplasm] ⇌ 1198 H+ [cytosol] + 1198 Phosphate [cytosol]
   Genes: WP_000120368.1

57. Selenate glutathione reductase III (SELGTHR3)
   Glutathiolselenolate + NADPH → Reduced glutathione + NADP+ + Selenide  (cytosol)
   Genes: none (spontaneous)

58. Selenate glutathione reductase (SELGTHR)
   4 Reduced glutathione + 2 H+ + Selenite → Selenodiglutathione + Oxidized glutathione + 3 H2O  (cytosol)
   Genes: none (spontaneous)

59. Selenate glutathione reductase II (SELGTHR2)
   Selenodiglutathione + H+ + NADPH → Glutathiolselenolate + Reduced glutathione + NADP+  (cytosol)
   Genes: none (spontaneous)

60. Cobalt transport in via permease (no H+) (COBALT2tpp)
   Co2+ [periplasm] → Co2+ [cytosol]

61. Cobalt (Co+2) transport out via proton antiport (periplasm) (COBALT2t3pp)
   Co2+ [cytosol] + H+ [periplasm] → Co2+ [periplasm] + H+ [cytosol]

62. Copper (Cu+2) ABC transporter (periplasm) (CU2abcpp), EC 3.6.3.4, 7.2.2.12, 7.2.2.21
   ATP [cytosol] + Copper [cytosol] + H2O [cytosol] → ADP [cytosol] + Copper [periplasm] + H+ [cytosol] + Phosphate [cytosol]

63. Copper transport in via permease (no H+) (CU2tpp)
   Copper [periplasm] → Copper [cytosol]

64. Zinc transport in via permease (no H+) (ZN2tpp)
   Zinc [periplasm] → Zinc [cytosol]

65. Zinc (Zn+2) transport out via proton antiport (periplasm) (ZN2t3pp)
   1198 H+ [periplasm] + 1198 Zinc [cytosol] → 1198 H+ [cytosol] + 1198 Zinc [periplasm]
   Genes: WP_000019744.1 or WP_001013484.1

Genes: WP_000070866.1, WP_000686168.1, WP_000178307.1, WP_001021214.1, WP_001795496.1, WP_000160456.1, WP_000480603.1, WP_000655971.1, WP_000670950.1, WP_000262640.1, WP_001052566.1, WP_000871731.1, WP_000949467.1, WP_000120368.1, WP_000019744.1, WP_001013484.1